One subsystem of AGORA2 Escherichia coli H736, a genome-scale metabolic model of Escherichia coli H736, version 2.01: 4 reactions and 3 genes.

- Coniferaldehyde + Water + Nicotinamide adenine dinucleotide phosphate <-> Ferulate + 2 proton + Nicotinamide adenine dinucleotide phosphate - reduced in the cytosol. Coniferyl aldehyde:NADP oxidoreductase, encoded by ECHG_RS15180 or WP_000223919.1 or ECHG_RS15185.
- Coniferaldehyde + Water + Nicotinamide adenine dinucleotide <-> Ferulate + 2 proton + Nicotinamide adenine dinucleotide - reduced in the cytosol. Coniferyl aldehyde:NAD oxidoreductase, encoded by WP_000223919.1 or ECHG_RS15180 or ECHG_RS15185.
- Water + Nicotinamide adenine dinucleotide phosphate + Sinapaldehyde <-> 2 proton + Nicotinamide adenine dinucleotide phosphate - reduced + Sinapate in the cytosol. sinapoyl aldehyde:NADP oxidoreductase, encoded by ECHG_RS15180 or WP_000223919.1 or ECHG_RS15185.
- Water + Nicotinamide adenine dinucleotide + Sinapaldehyde <-> 2 proton + Nicotinamide adenine dinucleotide - reduced + Sinapate in the cytosol. sinapoyl aldehyde:NAD oxidoreductase, encoded by ECHG_RS15180 or WP_000223919.1 or ECHG_RS15185.

Subsystem: Phenylpropanoid biosynthesis